D-Alanine metabolism in Ligilactobacillus salivarius
Subsystem of Lactobacillus salivarius strain KLA003 (Tjmoutinho/Lactobacillus), a genome-scale metabolic model of Ligilactobacillus salivarius. It holds 3 reactions and 3 genes.
The model file names no subsystems; reactions are grouped by the subsystem or pathway that their identifiers have in BiGG, VMH, KEGG or MetaCyc, so a group may be only a fragment of its pathway.

- L-Alanine ⇌ D-Alanine in the cytosol. alanine racemase (EC 5.1.1.1), encoded by 1624__SBML_DOTSSBML_DOT__peg_._1893 or 1624__SBML_DOTSSBML_DOT__peg_._2333.
- 2-Oxoglutarate + D-Alanine ⇌ Pyruvate + D-Glutamate in the cytosol. D-Alanine:2-oxoglutarate aminotransferase (EC 2.6.1.21), encoded by 1624__SBML_DOTSSBML_DOT__peg_._1334.
- ATP + 2 D-Alanine → ADP + Phosphate + H+ + Ala-Ala in the cytosol. D-AlanineD-Alanine ligase (ADP-forming) (EC 6.3.2.4), no gene assigned.